AGORA2 Acinetobacter lwoffii CIP 70 31: Reactions with no subsystem
Organism: Acinetobacter lwoffii CIP 70 31
24 reactions and 13 genes.

reaction | equation | compartment | EC | gene rule | PMID
ATPS4pp: ATP synthase (four protons for one ATP), periplasmatic | ADP [cytosol] + 4 H+ [periplasm] + phosphate [cytosol] -> ATP [cytosol] + H2O [cytosol] + 3 H+ [cytosol] | several | - | - | -
CYTBDpp: cytochrome oxidase bd (ubiquinol-8: 2 protons), periplasmatic | 2 H+ [cytosol] + 0.5 O2 [cytosol] + Ubiquinol-8 [cytosol] -> H2O [cytosol] + 2 H+ [periplasm] + Ubiquinone-8 [cytosol] | several | - | - | -
FDMO: FMNH2-dependent monooxygenase | Reduced FMN + Isethionic acid + O2 -> FMN + glycolaldehyde + H2O + H+ + Sulfite | cytosol | 1.14.14.5 | F924_RS16540 or WP_005104750.1 or F924_RS14530 | -
FDMO2: FMNH2-dependent monooxygenase (methanesulfonate) | Reduced FMN + methanesulfonate + O2 -> formaldehyde + FMN + H2O + H+ + Sulfite | cytosol | 1.14.14.34, 1.14.14.5, 1.14.14. | WP_005104750.1 or F924_RS16540 or F924_RS14530 | -
FDMO3: FMNH2-dependent monooxygenase (ethanesulfonate) | ethanesulfonate + Reduced FMN + O2 -> Acetaldehyde + FMN + H2O + H+ + Sulfite | cytosol | - | F924_RS14530 or WP_005104750.1 or F924_RS16540 | -
FDMO4: FMNH2-dependent monooxygenase (butanesulfonate) | butanesulfonate + Reduced FMN + O2 -> Butanal + FMN + H2O + H+ + Sulfite | cytosol | 1.14.14.5 | F924_RS14530 or F924_RS16540 or WP_005104750.1 | -
FDMO5: FMN-dependent monooxygenase (hexanesulfonate) | Reduced FMN + hexanesulfonate + O2 -> FMN + H2O + H+ + hexanal + Sulfite | cytosol | - | F924_RS14530 or WP_005104750.1 or F924_RS16540 | -
FDMO6: FMNH2-dependent monooxygenase (sulfoacetate) | Reduced FMN + O2 + sulfoacetate -> FMN + glyoxylate + H2O + H+ + Sulfite | cytosol | - | F924_RS14530 or F924_RS16540 or WP_005104750.1 | -
FE2DH: Fe2 NAD oxidoreductase | 2 Fe2+ + H+ + NAD+ <-> 2 Fe3+ + NADH | cytosol | - | F924_RS14435 | -
bio1 | 0.0030965 10-Formyltetrahydrofolate + 0.0030965 2-Demethylmenaquinone 8 + 0.0030965 5-Methyltetrahydrofolate + 0.0030965 acyl carrier protein + 0.025011 Peptidoglycan polymer (n subunits) + 0.0030965 Adenosylcobalamin + 0.42793 L-alanine + 0.0030965 S-Adenosyl-L-methionine + 0.2467 L-arginine + 0.20083 L-asparagine + 0.20083 L-aspartate + 40.1102 ATP + 0.0030965 calcium(2+) + 0.0030965 Chloride + 0.010648 cardiolipin (tetraoctadecanoyl, n-C18:0) + 0.010648 cardiolipin (14-methyl-hexadecanoyl, anteiso-C17) + 0.010648 cardiolipin (15-methyl-hexadecanoyl, iso-C17) + 0.0030965 CoA + 0.0030965 Co2+ + 0.025011 core oligosaccharide lipid A + 0.084104 CTP + 0.0030965 Cu2+ + 0.076147 L-cysteine + 0.017688 dATP + 0.014355 dCTP + 0.014355 dGTP + DNA replication + 0.02504 dTDP-L-rhamnose + 0.017688 dTTP + 0.0030965 FAD + 0.0030965 Fe2+ + 0.0030965 Fe3+ + 0.21909 L-glutamine + 0.21909 L-glutamate + 0.50987 Glycine + 0.0030965 Reduced glutathione + 0.13541 GTP + 35.5403 H2O + 0.079264 L-histidine + 0.2418 L-isoleucine + 0.0030965 potassium + 0.02504 KDO(2)-lipid IV(A) with laurate + 0.37539 L-leucine + 0.28544 L-lysine + 0.1278 L-methionine + 0.0030965 magnesium + 0.0030965 Mn2+ + 0.0030965 Menaquinone 8 + 0.0030965 NAD+ + 0.0030965 NADP+ + 0.010648 phosphatidylethanolamine (dioctadecanoyl, n-C18:0) + 0.010648 Phosphatidylethanolamine (14-methyl-hexadecanoyl, anteiso-C17) + 0.010648 Phosphatidylethanolamine (15-methyl-hexadecanoyl, iso-C17) + 0.010648 Phosphatidylglycerol (dioctadecanoyl, n-C18:0) + 0.010648 Phosphatidylglycerol (14-methyl-hexadecanoyl, anteiso-C17) + 0.010648 Phosphatidylglycerol (15-methyl-hexadecanoyl, iso-C17) + 0.15452 L-phenylalanine + 0.0030965 Protoheme + 0.18435 L-proline + Protein biosynthesis + 0.0030965 Putrescine + 0.0030965 Pyridoxal 5-phosphate + 0.0030965 Ubiquinone-8 + 0.0030965 Riboflavin + RNA transcription + 0.17946 L-serine + 0.0030965 Siroheme + 0.0030965 sulfate + 0.0030965 Spermidine + 0.0030965 5,6,7,8-Tetrahydrofolate + 0.0030965 Thiamine diphosphate + 0.21107 L-threonine + 0.047202 L-tryptophan + 0.12068 L-tyrosine + 0.025011 Undecaprenyl diphosphate + 0.090832 UTP + 0.35223 L-valine + 0.0030965 Zinc -> 0.025011 Peptidoglycan polymer (n-1 subunits) + 40 ADP + 0.0030965 apoprotein + Produced biomass + 0.0030965 Cobinamide + 0.0030965 5,6-Dimethylbenzimidazole + 40 H+ + 39.9969 phosphate + 0.4846 Diphosphate | cytosol | - | - | -
FLVRx: flavin reductase (NAD) | H+ + NADH + Riboflavin -> NAD+ + Reduced riboflavin | cytosol | 1.5.1.36, 1.5.1.41 | F924_RS13825 | -
FRDOr: ferredoxin oxidoreductase | Reduced ferredoxin + NADP+ <-> Oxidized ferredoxin + H+ + NADPH | cytosol | 1.18.1.2 | F924_RS11030 or PYW33_RS03390 [WP_004280760.1] or F924_RS08795 or PYW33_RS04995 [WP_004279005.1] | -
HYD1pp: hydrogenase (ubiquinone-8: 2 protons), periplasmatic | Hydrogen [cytosol] + 2 H+ [cytosol] + Ubiquinone-8 [cytosol] -> 2 H+ [periplasm] + Ubiquinol-8 [cytosol] | several | - | - | -
NADH5: NADH dehydrogenase (ubiquinone-8 ) | H+ + NADH + Ubiquinone-8 -> NAD+ + Ubiquinol-8 | cytosol | 1.6.5.3 | F924_RS08555 | -
NADH6pp: NADH dehydrogenase (ubiquinone-8 & 3.5 protons), periplasmatic | 4.5 H+ [cytosol] + NADH [cytosol] + Ubiquinone-8 [cytosol] -> 3.5 H+ [periplasm] + NAD+ [cytosol] + Ubiquinol-8 [cytosol] | several | - | - | -
NADH8pp: NADH dehydrogenase (demethylmenaquinone-8 & 2.8 protons), periplasmatic | 2-Demethylmenaquinone 8 [cytosol] + 3.8 H+ [cytosol] + NADH [cytosol] -> 2-Demethylmenaquinol 8 [cytosol] + 2.8 H+ [periplasm] + NAD+ [cytosol] | several | - | - | -
NADH9: NADH dehydrogenase (demethylmenaquinone-8 & 0 protons) | 2-Demethylmenaquinone 8 + H+ + NADH -> 2-Demethylmenaquinol 8 + NAD+ | cytosol | 1.6.5.3 | F924_RS08555 | -
NTRIR2x: nitrite Reductase (NADH) | 5 H+ + 3 NADH + Nitrite -> 2 H2O + 3 NAD+ + Ammonium | cytosol | 1.7.1.15 | 1217667.3.2660_49.peg or 1217667.3.2661_49.peg | -
NTRIR2y: Nitrite reductase (NADP) | 5 H+ + 3 NADPH + Nitrite -> 2 H2O + 3 NADP+ + Ammonium | cytosol | 1.7.1.4 | 1217667.3.2660_49.peg or 1217667.3.2661_49.peg | -
SNG3PQOR: sn-glycerol 3-phosphate:quinone oxidoreductase | Glycerol 3-phosphate + Chinone <-> Dihydroxyacetone phosphate + Hydroquinone | cytosol | - | PYW33_RS09360 [WP_004280094.1] | -
CYOmqpp: Cytochrome oxidase, proton pump (Menaquinol), periplasmatic | 4 H+ [cytosol] + Menaquinol 8 [cytosol] + 0.5 O2 [cytosol] -> H2O [cytosol] + 4 H+ [periplasm] + Menaquinone 8 [cytosol] | several | - | - | -
NADH10: NADH dehydrogenase (menaquinone-8 & 0 protons) | H+ + Menaquinone 8 + NADH -> Menaquinol 8 + NAD+ | cytosol | 1.6.5.3 | F924_RS08555 | -
CYTBD2pp: cytochrome oxidase bd (menaquinol-8: 2 protons), periplasmatic | 2 H+ [cytosol] + Menaquinol 8 [cytosol] + 0.5 O2 [cytosol] -> H2O [cytosol] + 2 H+ [periplasm] + Menaquinone 8 [cytosol] | several | - | - | -
NADH7pp: NADH dehydrogenase (menaquinone-8 & 2 protons), periplasmatic | 3 H+ [cytosol] + Menaquinone 8 [cytosol] + NADH [cytosol] -> 2 H+ [periplasm] + Menaquinol 8 [cytosol] + NAD+ [cytosol] | several | - | - | -

Genes: F924_RS16540, WP_005104750.1, F924_RS14530, F924_RS14435, F924_RS13825, F924_RS11030, PYW33_RS03390, F924_RS08795, PYW33_RS04995, F924_RS08555, 1217667.3.2660_49.peg, 1217667.3.2661_49.peg, PYW33_RS09360